# Cardiolipin Biosynthesis CL(18:4(6Z,9Z,12Z,15Z)/16:1(9Z)/14:0/18:1(9Z)) (SMP0659777)

Organism: Rattus norvegicus
Category: Metabolite Pathway / Metabolic
Propagated by homology from SMP0219243

## Summary
Cardiolipin (CL) is an important component of the inner mitochondrial membrane where it constitutes about 20% of the total lipid composition. It is essential for the optimal function of numerous enzymes that are involved in mitochondrial energy metabolism (Wikipedia). Cardiolipin biosynthesis occurs mainly in the mitochondria, but there also exists an alternative synthesis route for CDP-diacylglycerol that takes place in the endoplasmic reticulum. This second route may supplement this pathway. All membrane-localized enzymes are coloured dark green in the image. First, dihydroxyacetone phosphate (or glycerone phosphate) from glycolysis is used by the cytosolic enzyme glycerol-3-phosphate dehydrogenase [NAD(+)] to synthesize sn-glycerol 3-phosphate. Second, the mitochondrial outer membrane enzyme glycerol-3-phosphate acyltransferase esterifies an acyl-group to the sn-1 position of sn-glycerol 3-phosphate to form 1-acyl-sn-glycerol 3-phosphate (lysophosphatidic acid or LPA). Third, the enzyme 1-acyl-sn-glycerol-3-phosphate acyltransferase converts LPA into phosphatidic acid (PA or 1,2-diacyl-sn-glycerol 3-phosphate) by esterifying an acyl-group to the sn-2 position of the glycerol backbone. PA is then transferred to the inner mitochondrial membrane to continue cardiolipin synthesis. Fourth, magnesium-dependent phosphatidate cytidylyltransferase catalyzes the conversion of PA into CDP-diacylglycerol. Fifth, CDP-diacylglycerol--glycerol-3-phosphate 3-phosphatidyltransferase synthesizes phosphatidylglycerophosphate (PGP). Sixth, phosphatidylglycerophosphatase and protein-tyrosine phosphatase dephosphorylates PGP to form phosphatidylglycerol (PG). Last, cardiolipin synthase catalyzes the synthesis of cardiolipin by transferring a phosphatidyl group from a second CDP-diacylglycerol to PG. It requires a divalent metal cation cofactor.

## References
PMID 15057822, PMID 22673903, PMID 15489334, PMID 15632090